reductive acetyl coenzyme A pathway I (homoacetogenic bacteria) in an organism or community that the file does not name
Subsystem of filtered-Reactions.tbl (DriesClose/Validation-PaRMMoSaHN), a genome-scale metabolic model of an organism or community that the file does not name. It holds 3 reactions and 3 genes.

reaction | equation | compartment | EC | gene rule | PMID
Formate:NADP+ oxidoreductase | NADP + Formate => CO2 + NADPH | cytosol | 1.17.1.10 | EGBHEG_12370 or EGBHEG_13010 | -
5,10-methylenetetrahydrofolate:NADP+ oxidoreductase | NADP + 5-10-Methylenetetrahydrofolate <=> NADPH + 5-10-Methenyltetrahydrofolate | cytosol | 1.5.1.5 | EGBHEG_22050 | -
5,10-Methenyltetrahydrofolate 5-hydrolase(decyclizing) | H2O + 5-10-Methenyltetrahydrofolate <=> H+ + 10-Formyltetrahydrofolate | cytosol | 3.5.4.9 | EGBHEG_22050 | -

Genes: EGBHEG_12370, EGBHEG_13010, EGBHEG_22050